Cardiolipin Biosynthesis CL(15:0/18:2(9Z,12Z)/20:1(11Z)/20:1(11Z)) (SMP0098125, PW099148)

Organism: Drosophila melanogaster
Category: Metabolic

Description
Cardiolipin (CL) is an important component of the inner mitochondrial membrane where it constitutes about 20% of the total lipid composition. It is essential for the optimal function of numerous enzymes that are involved in mitochondrial energy metabolism (Wikipedia). Cardiolipin biosynthesis occurs mainly in the mitochondria, but there also exists an alternative synthesis route for CDP-diacylglycerol that takes place in the endoplasmic reticulum. This second route may supplement this pathway. All membrane-localized enzymes are coloured dark green in the image. First, dihydroxyacetone phosphate (or glycerone phosphate) from glycolysis is used by the cytosolic enzyme glycerol-3-phosphate dehydrogenase [NAD(+)] to synthesize sn-glycerol 3-phosphate. Second, the mitochondrial outer membrane enzyme glycerol-3-phosphate acyltransferase esterifies an acyl-group to the sn-1 position of sn-glycerol 3-phosphate to form 1-acyl-sn-glycerol 3-phosphate (lysophosphatidic acid or LPA). Third, the enzyme 1-acyl-sn-glycerol-3-phosphate acyltransferase converts LPA into phosphatidic acid (PA or 1,2-diacyl-sn-glycerol 3-phosphate) by esterifying an acyl-group to the sn-2 position of the glycerol backbone. PA is then transferred to the inner mitochondrial membrane to continue cardiolipin synthesis. Fourth, magnesium-dependent phosphatidate cytidylyltransferase catalyzes the conversion of PA into CDP-diacylglycerol. Fifth, CDP-diacylglycerol--glycerol-3-phosphate 3-phosphatidyltransferase synthesizes phosphatidylglycerophosphate (PGP). Sixth, phosphatidylglycerophosphatase and protein-tyrosine phosphatase dephosphorylates PGP to form phosphatidylglycerol (PG). Last, cardiolipin synthase catalyzes the synthesis of cardiolipin by transferring a phosphatidyl group from a second CDP-diacylglycerol to PG. It requires a divalent metal cation cofactor.

Steps
1. NADH + Dihydroxyacetone phosphate + Hydrogen Ion => NAD + Glycerol 3-phosphate; enzyme: Glycerol-3-phosphate dehydrogenase [NAD(+)], cytoplasmic (Gpdh)
2. Pentadecanoyl-CoA + Glycerol 3-phosphate => Coenzyme A + LPA(15:0/0:0); enzyme: BcDNA.GH07066 (mino)
3. Linoleoyl-CoA + LPA(15:0/0:0) => Coenzyme A + PA(15:0/18:2(9Z,12Z)); enzyme: 1-acyl-sn-glycerol-3-phosphate acyltransferase (Agpat1)
4. Transport: PA(15:0/18:2(9Z,12Z)) [Mitochondrial Outer Membrane] => PA(15:0/18:2(9Z,12Z)) [Mitochondrial Inner Membrane]
5. PA(15:0/18:2(9Z,12Z)) + Cytidine triphosphate => CDP-DG(15:0/18:2(9Z,12Z)) + Pyrophosphate; enzyme: Phosphatidate cytidylyltransferase (CdsA-RA); EC 2.7.7.41
6. CDP-DG(15:0/18:2(9Z,12Z)) + Glycerol 3-phosphate => Cytidine monophosphate + PGP(15:0/18:2(9Z,12Z)); enzyme: CDP-diacylglycerol--glycerol-3-phosphate 3-phosphatidyltransferase (PL D); EC 2.7.8.5
7. Water + PGP(15:0/18:2(9Z,12Z)) => PG(15:0/18:2(9Z,12Z)) + Phosphate; enzyme: Phosphatidylglycerophosphatase and protein-tyrosine phosphatase 1 (PTPMT1)
8. PG(15:0/18:2(9Z,12Z)) + CDP-DG(20:1(11Z)/20:1(11Z)) => Cytidine monophosphate + CL(15:0/18:2(9Z,12Z)/20:1(11Z)/20:1(11Z)); enzyme: Probable cardiolipin synthase (CMP-forming) (CLS)

Linked pathways
Glycolysis via Dihydroxyacetone phosphate

Proteins
Phosphatidate cytidylyltransferase (CdsA-RA, B6IDT4); BcDNA.GH07066 (mino, Q9Y137); 1-acyl-sn-glycerol-3-phosphate acyltransferase (Agpat1, Q9VYJ4); Glycerol-3-phosphate dehydrogenase [NAD(+)], cytoplasmic (Gpdh, Q9VML0); CDP-diacylglycerol--glycerol-3-phosphate 3-phosphatidyltransferase (PL D, Q9VE36); Phosphatidylglycerophosphatase and protein-tyrosine phosphatase 1 (PTPMT1, Q9VCI6); Probable cardiolipin synthase (CMP-forming) (CLS, Q9VBN4)

Metabolites
CDP-DG(15:0/18:2(9Z,12Z)); CDP-DG(20:1(11Z)/20:1(11Z)); CL(15:0/18:2(9Z,12Z)/20:1(11Z)/20:1(11Z)); Coenzyme A; Cytidine monophosphate; Cytidine triphosphate; Dihydroxyacetone phosphate; Glycerol 3-phosphate; Hydrogen Ion; LPA(15:0/0:0); Linoleoyl-CoA; NAD; NADH; PA(15:0/18:2(9Z,12Z)); PG(15:0/18:2(9Z,12Z)); PGP(15:0/18:2(9Z,12Z)); Pentadecanoyl-CoA; Phosphate; Pyrophosphate; Water